Anaeromyxobacter_dehalogenans_2CP-C_SEED_model (yw595/SEED): Riboflavin, FMN and FAD metabolism
Organism: Anaeromyxobacter dehalogenans
8 reactions and 7 genes.

- 3 H2O + GTP -> PPi + Formate + H+ + 2,5-Diamino-6-(5'-phosphoribosylamino)-4-pyrimidineone in the cytosol. GTP 7,8-8,9-dihydrolase (pyrophosphate-forming) (EC 3.5.4.25), encoded by (peg.1658) or (peg.2732) or (peg.506).
- H2O + H+ + 2,5-Diamino-6-(5'-phosphoribosylamino)-4-pyrimidineone -> NH3 + 5-Amino-6--5-phosphoribosylaminouracil in the cytosol. 2,5-Diamino-6-hydroxy-4-(5-phosphoribosylamino)-pyrimidine (EC 3.5.4.26), encoded by peg.2734.
- NADP + 5-Amino-6--5-phosphoribitylaminouracil <-> NADPH + H+ + 5-Amino-6--5-phosphoribosylaminouracil in the cytosol. 5-amino-6-(5-phosphoribitylamino)uracil:NADP+ 1'-oxidoreductase (EC 1.1.1.193), encoded by peg.2734.
- D-Ribulose5-phosphate -> Formate + H+ + 3-4-dihydroxy-2-butanone4-phosphate in the cytosol. 3,4-Dihydroxy-2-butanone 4-phosphate synthase (EC 4.1.99.12), encoded by (peg.1658) or (peg.2732) or (peg.506).
- 4--1-D-Ribitylamino-5-aminouracil + 3-4-dihydroxy-2-butanone4-phosphate <-> 2 H2O + Phosphate + H+ + 6-7-Dimethyl-8--1-D-ribityllumazine in the cytosol. 6,7-Dimethyl-8-(1-D-ribityl)lumazine:6,7-dimethyl-8-(1-D-ribityl) (EC 2.5.1.78), encoded by peg.2731.
- 2 6-7-Dimethyl-8--1-D-ribityllumazine -> Riboflavin + 4--1-D-Ribitylamino-5-aminouracil in the cytosol. 6,7-Dimethyl-8-(1-D-ribityl)lumazine:6,7-dimethyl-8-(1-D-ribityl) (EC 2.5.1.9), encoded by peg.2733.
- ATP + Riboflavin <-> ADP + FMN in the cytosol. ATP:riboflavin 5'-phosphotransferase (EC 2.7.1.26), encoded by peg.619.
- ATP + FMN -> PPi + FAD in the cytosol. ATP:FMN adenylyltransferase (EC 2.7.7.2), encoded by peg.619.

Genes: peg.2733, peg.1658, peg.2732, peg.506, peg.2731, peg.2734, peg.619